One subsystem of AGORA2 Streptococcus agalactiae ILRI112, a genome-scale metabolic model of Streptococcus agalactiae ILRI112, version 2.01: 18 reactions and 2 genes.

reaction | equation | compartment | EC | gene rule | PMID
Hydrolysis of L-alanyl-L-aspartate | L-alanyl-L-aspartate + H2O <=> L-alanine + L-aspartate | cytosol | 3.4.11.23 | SAIL_9900 or SAIL_17610 | -
Hydrolysis of L-alanyl-L-glutamine | L-alanyl-L-glutamine + H2O <=> L-alanine + L-glutamine | cytosol | 3.4.11.23 | SAIL_9900 or SAIL_17610 | -
Hydrolysis of L-alanyl-L-glutamate | L-alanyl-L-glutamate + H2O <=> L-alanine + L-glutamate | cytosol | 3.4.11.23 | SAIL_9900 or SAIL_17610 | -
Hydrolysis of L-alanylglycine | L-alanylglycine + H2O <=> L-alanine + Glycine | cytosol | 3.4.11.23 | SAIL_9900 or SAIL_17610 | -
Hydrolysis of L-alanyl-L-histidine | L-alanyl-L-histidine + H2O <=> L-alanine + L-histidine | cytosol | 3.4.11.23 | SAIL_9900 or SAIL_17610 | -
Hydrolysis of L-alanyl-L-leucine | L-alanyl-L-leucine + H2O <=> L-alanine + L-leucine | cytosol | 3.4.11.23 | SAIL_9900 or SAIL_17610 | -
Hydrolysis of L-alanyl-L-threonine | L-alanyl-L-threonine + H2O <=> L-alanine + L-threonine | cytosol | 3.4.11.23 | SAIL_9900 or SAIL_17610 | -
Hydrolysis of L-methionyl-L-alanine | H2O + L-methionyl-L-alanine <=> L-alanine + L-methionine | cytosol | 3.4.11.23 | SAIL_9900 or SAIL_17610 | -
Hydrolysis of Glycyl-L-methionine | Glycyl-L-methionine + H2O <=> Glycine + L-methionine | cytosol | 3.4.11.23 | SAIL_9900 or SAIL_17610 | -
Hydrolysis of Glycyl-L-asparagine | Glycyl-L-asparagine + H2O <=> L-asparagine + Glycine | cytosol | 3.4.11.23 | SAIL_9900 or SAIL_17610 | -
Hydrolysis of Glycyl-L-aspartate | Glycyl-L-aspartate + H2O <=> L-aspartate + Glycine | cytosol | 3.4.11.23 | SAIL_9900 or SAIL_17610 | -
Hydrolysis of Glycyl-L-glutamine | Glycyl-L-glutamine + H2O <=> L-glutamine + Glycine | cytosol | 3.4.11.23 | SAIL_9900 or SAIL_17610 | -
Hydrolysis of Glycyl-L-glutamate | Glycyl-L-glutamate + H2O <=> L-glutamate + Glycine | cytosol | 3.4.11.23 | SAIL_9900 or SAIL_17610 | -
Hydrolysis of Glycylleucine | Glycylleucine + H2O <=> Glycine + L-leucine | cytosol | 3.4.11.2 | SAIL_9900 or SAIL_17610 | -
Hydrolysis of Glycylphenylalanine | Glycylphenylalanine + H2O <=> Glycine + L-phenylalanine | cytosol | 3.4.11.2 | SAIL_9900 or SAIL_17610 | -
Hydrolysis of Prolylglycine | Glycylproline + H2O <=> Glycine + L-proline | cytosol | 3.4.13.18 | SAIL_9900 or SAIL_17610 | -
Hydrolysis of Glycyl-L-tyrosine | Glycyl-L-tyrosine + H2O <=> Glycine + L-tyrosine | cytosol | 3.4.11.23 | SAIL_9900 or SAIL_17610 | -
Gly-Cys aminopeptidase | Gly-Cys + H2O => L-cysteine + Glycine | cytosol | - | SAIL_9900 or SAIL_17610 | -

Subsystem: Peptide metabolism